One subsystem of Lactobacillus sakei subsp. sakei LS25 (Tjmoutinho/Lactobacillus), a genome-scale metabolic model of Latilactobacillus sakei subsp. sakei LS25: 17 reactions and 4 genes.
The model file names no subsystems; reactions are grouped by the subsystem or pathway that their identifiers have in BiGG, VMH, KEGG or MetaCyc, so a group may be only a fragment of its pathway.

reaction | equation | compartment | EC | gene rule | PMID
Coproporphyrinogen:oxygen oxidoreductase(decarboxylating) | O2 + 2 H+ + CoproporphyrinogenIII ⇌ 2 H2O + 2 CO2 + ProtoporphyrinogenIX | cytosol | 1.3.3.3 | 1285582_._4_._peg_._1281 | -
cobyrinate:L-glutamine amido-ligase (ADP-forming) | 2 H2O + 2 ATP + 2 L-Glutamine + Cobyrinate ⇌ 2 ADP + 2 Phosphate + 2 L-Glutamate + 2 H+ + Cob(II)yrinate diamide | cytosol | 6.3.5.11 | 1285582_._4_._peg_._102 | -
L-Glutamate:tRNA(Glu) ligase (AMP-forming) | ATP + L-Glutamate + tRNA-Glu → PPi + AMP + H+ + L-Glutamyl-tRNA-Glu | cytosol | 6.1.1.17, 6.1.1.24 | 1285582_._4_._peg_._339 | -
Fe(II):oxygen oxidoreductase | 2 H2O + 4 fe3 → O2 + 4 H+ + 4 Fe2+ | cytosol | 1.16.3.1 | - | -
S-Adenosyl-L-methionine:uroporphyrin-III C-methyltransferase | Sirohydrochlorin + Fe2+ → 2 H+ + Siroheme | cytosol | 4.99.1.4 | - | -
protoheme ferro-lyase (protoporphyrin-forming) | Heme + 2 H+ → Protoporphyrin + Fe2+ | cytosol | 4.99.1.1 | - | -
Protoporphyrinogen-IX:oxygen oxidoreductase | 6 H2O + 2 Protoporphyrin → 3 O2 + 2 ProtoporphyrinogenIX | cytosol | 1.3.3.4 | - | -
ATP:cobinamide Cobeta-adenosyltransferase | ATP + H+ + Cobinamide → Triphosphate + Adenosyl cobinamide | cytosol | 2.5.1.17 | - | -
Adenosyl cobinamide kinase | ATP + Adenosyl cobinamide ⇌ ADP + H+ + Adenosyl cobinamide phosphate | cytosol | 2.7.1.156 | 1285582_._4_._peg_._1902 | -
rxn04413 | GTP + Adenosyl cobinamide ⇌ GDP + H+ + Adenosyl cobinamide phosphate | cytosol | 2.7.1.156 | 1285582_._4_._peg_._1902 | -
Adenosyl cobinamide phosphate guanyltransferase | GTP + Adenosyl cobinamide phosphate → PPi + H+ + Adenosylcobinamide-GDP | cytosol | 2.7.7.62 | - | -
Adenosylcobalamin 5'-phosphate synthase | alpha-Ribazole + Adenosylcobinamide-GDP → H+ + GMP + Calomide | cytosol | 2.7.8.26 | - | -
Nicotinate-nucleotide:dimethylbenzimidazole phospho-D-ribosyltransferase | Nicotinate ribonucleotide + Dimethylbenzimidazole → H+ + Niacin + alpha-Ribazole 5'-phosphate | cytosol | 2.4.2.21 | - | -
alpha-ribazole 5-phosphate phosphatase | H2O + alpha-Ribazole 5'-phosphate → Phosphate + alpha-Ribazole | cytosol | 3.1.3.73 | - | -
Uroporphyrinogen-III carboxy-lyase | 4 CO2 + CoproporphyrinogenIII → 4 H+ + UroporphyrinogenIII | cytosol | 4.1.1.37 | - | -
S-Adenosyl-L-methionine:uroporphyrin-III C-methyltransferase | 2 S-Adenosyl-L-methionine + UroporphyrinogenIII → 2 S-Adenosyl-homocysteine + H+ + Precorrin 2 | cytosol | 2.1.1.107 | - | -
S-Adenosyl-L-methionine:uroporphyrin-III C-methyltransferase | NAD + Precorrin 2 → NADH + 2 H+ + Sirohydrochlorin | cytosol | 1.3.1.76 | - | -

Subsystem: Porphyrin and chlorophyll metabolism